Enterococcus faecalis ATCC 29212 (maitevs/proyecto_redes): Arginine and proline metabolism
Organism: Enterococcus faecalis ATCC 29212
26 reactions and 37 genes.
The model file names no subsystems; reactions are grouped by the subsystem or pathway that their identifiers have in BiGG, VMH, KEGG or MetaCyc, so a group may be only a fragment of its pathway.

1. Adenosylmethionine Decarboxylase, EC 4.1.1.50
   S-Adenosyl-L-methionine + Proton => S-Adenosylmethioninamine + Carbon dioxide  (cytosol)

2. Spermidine Synthase, EC 2.5.1.16
   S-Adenosylmethioninamine + Putrescine => 5-Methylthioadenosine + Proton + Spermidine  (cytosol)

3. Methylthioadenosine nucleosidase, EC 3.2.2.16, 3.2.2.9
   5-Methylthioadenosine + Water => 5-Methylthio-D-ribose + Adenine  (cytosol)
   Genes: BQ6123_RS08265 and BQ6123_RS08265

4. Spermidine:putrescine 4-aminobutyltransferase
   Putrescine + Spermidine <=> Trimethylenediaminium + Homospermidine  (cytosol)
   Genes: WP_010713605.1 or WP_002379028.1

5. Putrescine:putrescine 4-aminobutyltransferase (ammonia-forming)
   2 Putrescine <=> Homospermidine + Ammonium  (cytosol)
   Genes: WP_002379028.1 or WP_010713605.1

6. Agmantine deiminase
   Agmatinium(2+) + Water => N-Carbamoylputrescine + Ammonium  (cytosol)
   Genes: BQ6123_RS06380 or WP_002425494.1

7. L-Erythro-4-Hydroxyglutamate:2-Oxoglutarate Aminotransferase, EC 2.6.1.23
   2-Oxoglutarate + Erythro-4-hydroxy-L-glutamate(1-) => 4-hydroxy-2-oxoglutarate(2-) + L-glutamate  (cytosol)
   Genes: BQ6123_RS05605 or WP_002355768.1 or BQ6123_RS09655 or WP_002359774.1

8. Glutamate 5-kinase, EC 2.7.2.11
   ATP-energy + L-glutamate => ADP + L-Glutamate 5-phosphate  (cytosol)
   Genes: 1201292_3_2631_peg

9. Glutamate-5-semialdehyde dehydrogenase, reversible
   L-Glutamate 5-phosphate + Proton + Nicotinamide adenine dinucleotide phosphate - reduced <=> L-Glutamate 5-semialdehyde + Nicotinamide adenine dinucleotide phosphate + Hydrogenphosphate  (cytosol)
   Genes: 1201292_3_2630_peg

10. L-Glutamate 5-Semialdehyde Dehydratase (Spontaneous)
   L-Glutamate 5-semialdehyde => 1-Pyrroline-5-carboxylate + Proton + Water  (cytosol)

11. 1-pyrroline-5-carboxylate dehydrogenase, EC 1.2.1.88, 1.5.1.12
   1-Pyrroline-5-carboxylate + 2 Water + Nicotinamide adenine dinucleotide => L-glutamate + Proton + Nicotinamide adenine dinucleotide - reduced  (cytosol)

12. L-ProlineNADP+ 5-oxidoreductase
   Nicotinamide adenine dinucleotide phosphate + L-proline <=> 1-Pyrroline-5-carboxylate + 2 Proton + Nicotinamide adenine dinucleotide phosphate - reduced  (cytosol)
   Genes: BQ6123_RS05265 or WP_002355848.1 or BQ6123_RS09415 or WP_002362189.1

13. Aminobutyraldehyde Dehydrogenase, EC 1.2.1.-, 1.2.1.19, 1.2.1.3
   4-Aminobutanal + Water + Nicotinamide adenine dinucleotide => 4-Aminobutanoate + 2 Proton + Nicotinamide adenine dinucleotide - reduced  (cytosol)
   Genes: WP_002357511.1 or WP_002361555.1 or WP_010713505.1 or BQ6123_RS00675

14. L-Arginine:glycine amidinotransferase
   4-Aminobutanoate + L-arginine <=> 4-Guanidinobutanoate + L-Ornithine  (cytosol)
   Genes: BQ6123_RS11400

15. 4-Guanidinobutanoate amidinohydrolase
   4-Guanidinobutanoate + Water <=> 4-Aminobutanoate + Urea  (cytosol)
   Genes: BQ6123_RS07455 or BQ6123_RS07395 or BQ6123_RS00115 or BQ6123_RS00110

16. Ornithine carbamoyltransferase, EC 2.1.3.3
   Carbamoyl phosphate + L-Ornithine <=> L-citrulline + Proton + Hydrogenphosphate  (cytosol)
   Genes: 1201292_3_2301_21_peg or 1201292_3_3334_21_peg

17. Ornithine Decarboxylase, EC 4.1.1.17
   Proton + L-Ornithine => Carbon dioxide + Putrescine  (cytosol)
   Genes: BQ6123_RS01955 or WP_075578523.1

18. Ornithine transaminase, EC 2.6.1.13
   2-Oxoglutarate + L-Ornithine => L-Glutamate 5-semialdehyde + L-glutamate  (cytosol)

19. Ornithine cyclodeaminase, EC 4.3.1.12
   L-Ornithine => Ammonium + L-proline  (cytosol)
   Genes: 1201292_3_2202_peg or 1201292_3_2317_peg

20. L-ProlineNAD+ 5-Oxidoreductase, EC 1.5.1.2, 1.5.99.8
   Nicotinamide adenine dinucleotide + L-proline => 1-Pyrroline-5-carboxylate + 2 Proton + Nicotinamide adenine dinucleotide - reduced  (cytosol)
   Genes: BQ6123_RS05265 or WP_002355848.1 or BQ6123_RS09415 or WP_002362189.1

21. Argininosuccinate Lyase, EC 4.3.2.1
   N(omega)-(L-Arginino)succinate <=> L-arginine + Fumarate  (cytosol)
   Genes: 1201292_3_1156_25_peg or 1201292_3_1157_25_peg

22. Arginine deiminase
   L-arginine + Water => L-citrulline + Ammonium  (cytosol)
   Genes: BQ6123_RS10750 or WP_002356129.1 or WP_002356129.1 or BQ6123_RS10750

23. Glutathionylspermidine amidase, EC 3.5.1.-, 3.5.1.78
   Water + Glutathionylspermidine + Proton => Reduced glutathione + Spermidine  (cytosol)
   Genes: WP_075578645.1

24. Succinylarginine dihydrolase, EC 3.5.3.23
   2 Proton + 2 Water + N2-Succinyl-L-arginine => Carbon dioxide + 2 Ammonium + N2-Succinyl-L-ornithine  (cytosol)
   Genes: BQ6123_RS10750 or WP_002356129.1

25. Gamma-glutamyl-gamma aminobutyric acid dehydrogenase, NAD
   Gamma-glutamyl-gamma-butyraldehyde + Water + Nicotinamide adenine dinucleotide <=> Gamma-glutamyl-gamma aminobutyric acid + 2 Proton + Nicotinamide adenine dinucleotide - reduced  (cytosol)
   Genes: BQ6123_RS00675 or WP_010713505.1

26. N-acetylornithine carbamoyltransferase
   N(2)-acetyl-L-ornithine + Carbamoyl phosphate => Hydrogenphosphate + N-Acetyl-L-citrulline + Proton  (cytosol)
   Genes: WP_025193365.1 or BQ6123_RS02315

Genes: 1201292_3_2630_peg, 1201292_3_2631_peg, 1201292_3_2301_21_peg, 1201292_3_3334_21_peg, BQ6123_RS06380, WP_002425494.1, BQ6123_RS05605, WP_002355768.1, BQ6123_RS09655, WP_002359774.1, BQ6123_RS05265, WP_002355848.1, BQ6123_RS09415, WP_002362189.1, WP_002357511.1, WP_002361555.1, WP_010713505.1, BQ6123_RS00675, BQ6123_RS10750, WP_002356129.1, 1201292_3_1156_25_peg, 1201292_3_1157_25_peg, WP_075578645.1, BQ6123_RS08265, BQ6123_RS01955, WP_075578523.1, 1201292_3_2202_peg, 1201292_3_2317_peg, WP_025193365.1, BQ6123_RS02315, BQ6123_RS11400, WP_010713605.1, WP_002379028.1, BQ6123_RS07455, BQ6123_RS07395, BQ6123_RS00115, BQ6123_RS00110